One subsystem of 76123.5 (emmamglass/PATHGENN), a genome-scale metabolic model of Hoylesella enoeca: 3 reactions and 3 genes.
The model file names no subsystems; reactions are grouped by the subsystem or pathway that their identifiers have in BiGG, VMH, KEGG or MetaCyc, so a group may be only a fragment of its pathway.
Identifiers like fpp:FPB0191_00112 are KEGG genes, often of other species, which seem to stand in for this genome's matching genes.

- Inositol 1,3,4,5-tetrakisphosphate + H2O <-> Ins(1,4,5)P3 + Phosphate in the cytosol. Inositol-1,3,4,5-Tetrakisphosphate 3-Phosphatase (EC 3.1.3.62), encoded by fpp:FPB0191_00112.
- scyllo-Inositol + NAD <-> 2-Inosose + NADH + H+ in the cytosol. Scyllo-Inositol:Nad+ Oxidoreductase (EC 1.1.1.-, 1.1.1.370), encoded by psac:PSM36_1243.
- NADP + scyllo-Inositol <-> NADPH + H+ + 2-Inosose in the cytosol. scyllo-inositol:NADP+ oxidoreductase (EC 1.1.1.-, 1.1.1.371), encoded by bcr:BCAH187_A3622.

Genes: fpp:FPB0191_00112, psac:PSM36_1243, bcr:BCAH187_A3622

Subsystem: Inositol phosphate metabolism